iEcE24377_1341 (pascalaldo/bigg_models_data): Cell Envelope Biosynthesis
Organism: an organism or community that the file does not name
134 reactions and 53 genes.

1. 3-oxoacyl-[acyl-carrier-protein] reductase (n-C4:0), EC 1.1.1.100
   H+ + NADPH + Acetoacetyl-ACP <=> (3R)-3-Hydroxyacyl-[acyl-carrier protein] + NADP+  (cytosol)
   Genes: EcE24377A_1214

2. 3-hydroxyacyl-[acyl-carrier-protein] dehydratase (n-C4:0), EC 4.2.1.58
   (3R)-3-Hydroxyacyl-[acyl-carrier protein] => But-2-enoyl-[acyl-carrier protein] + H2O  (cytosol)
   Genes: EcE24377A_1068 or EcE24377A_0184

3. enoyl-[acyl-carrier-protein] reductase (NADH) (n-C4:0), EC 2.3.1.-
   H+ + NADH + But-2-enoyl-[acyl-carrier protein] => Butyryl-ACP (n-C4:0ACP) + NAD+  (cytosol)
   Genes: EcE24377A_1494

4. 3-oxoacyl-[acyl-carrier-protein] synthase (n-C6:0), EC 2.3.1.86
   Butyryl-ACP (n-C4:0ACP) + Malonyl-[acyl-carrier protein] + H+ => acyl carrier protein + 3-Oxohexanoyl-[acyl-carrier protein] + CO2  (cytosol)
   Genes: EcE24377A_1216 or EcE24377A_2618

5. 3-oxoacyl-[acyl-carrier-protein] reductase (n-C6:0), EC 1.1.1.100, 2.3.1.-, 2.3.1.85
   H+ + NADPH + 3-Oxohexanoyl-[acyl-carrier protein] <=> (R)-3-Hydroxyhexanoyl-[acyl-carrier protein] + NADP+  (cytosol)
   Genes: EcE24377A_1214

6. 3-hydroxyacyl-[acyl-carrier-protein] dehydratase (n-C6:0), EC 2.3.1.-, 2.3.1.85, 2.3.1.86
   (R)-3-Hydroxyhexanoyl-[acyl-carrier protein] => trans-Hex-2-enoyl-[acyl-carrier protein] + H2O  (cytosol)
   Genes: EcE24377A_1068 or EcE24377A_0184

7. enoyl-[acyl-carrier-protein] reductase (NADH) (n-C6:0), EC 2.3.1.-
   H+ + trans-Hex-2-enoyl-[acyl-carrier protein] + NADH => NAD+ + Hexanoyl-ACP (n-C6:0ACP)  (cytosol)
   Genes: EcE24377A_1494

8. 3-oxoacyl-[acyl-carrier-protein] synthase (n-C8:0), EC 2.3.1.86
   Hexanoyl-ACP (n-C6:0ACP) + Malonyl-[acyl-carrier protein] + H+ => 3-Oxooctanoyl-[acyl-carrier protein] + acyl carrier protein + CO2  (cytosol)
   Genes: EcE24377A_2618 or EcE24377A_1216

9. 3-oxoacyl-[acyl-carrier-protein] reductase (n-C8:0), EC 1.1.1.100, 2.3.1.-, 2.3.1.85
   H+ + 3-Oxooctanoyl-[acyl-carrier protein] + NADPH <=> (R)-3-Hydroxyoctanoyl-[acyl-carrier protein] + NADP+  (cytosol)
   Genes: EcE24377A_1214

10. 3-hydroxyacyl-[acyl-carrier-protein] dehydratase (n-C8:0), EC 2.3.1.-, 2.3.1.85, 2.3.1.86
   (R)-3-Hydroxyoctanoyl-[acyl-carrier protein] => H2O + trans-Oct-2-enoyl-[acyl-carrier protein]  (cytosol)
   Genes: EcE24377A_1068 or EcE24377A_0184

11. enoyl-[acyl-carrier-protein] reductase (NADH) (n-C8:0), EC 2.3.1.-
   H+ + trans-Oct-2-enoyl-[acyl-carrier protein] + NADH => Octanoyl-ACP (n-C8:0ACP) + NAD+  (cytosol)
   Genes: EcE24377A_1494

12. 3-oxoacyl-[acyl-carrier-protein] synthase (n-C10:0), EC 2.3.1.86
   Octanoyl-ACP (n-C8:0ACP) + Malonyl-[acyl-carrier protein] + H+ => 3-Oxodecanoyl-[acyl-carrier protein] + acyl carrier protein + CO2  (cytosol)
   Genes: EcE24377A_2618 or EcE24377A_1216

13. 3-oxoacyl-[acyl-carrier-protein] reductase (n-C10:0), EC 1.1.1.100, 2.3.1.-, 2.3.1.85
   3-Oxodecanoyl-[acyl-carrier protein] + H+ + NADPH <=> NADP+ + (R)-3-Hydroxydecanoyl-[acyl-carrier protein]  (cytosol)
   Genes: EcE24377A_1214

14. 3-hydroxyacyl-[acyl-carrier-protein] dehydratase (n-C10:0), EC 2.3.1.-, 2.3.1.85, 2.3.1.86
   (R)-3-Hydroxydecanoyl-[acyl-carrier protein] => trans-Dec-2-enoyl-[acyl-carrier protein] + H2O  (cytosol)
   Genes: EcE24377A_1068 or EcE24377A_0184

15. enoyl-[acyl-carrier-protein] reductase (NADH) (n-C10:0), EC 2.3.1.-
   trans-Dec-2-enoyl-[acyl-carrier protein] + H+ + NADH => Decanoyl-ACP (n-C10:0ACP) + NAD+  (cytosol)
   Genes: EcE24377A_1494

16. 3-oxoacyl-[acyl-carrier-protein] synthase (n-C12:0), EC 2.3.1.86
   Decanoyl-ACP (n-C10:0ACP) + Malonyl-[acyl-carrier protein] + H+ => acyl carrier protein + 3-Oxododecanoyl-[acyl-carrier protein] + CO2  (cytosol)
   Genes: EcE24377A_1216 or EcE24377A_2618

17. 3-oxoacyl-[acyl-carrier-protein] reductase (n-C12:0), EC 1.1.1.100, 2.3.1.-, 2.3.1.85
   H+ + NADPH + 3-Oxododecanoyl-[acyl-carrier protein] <=> (R)-3-Hydroxydodecanoyl-[acyl-carrier protein] + NADP+  (cytosol)
   Genes: EcE24377A_1214

18. 3-hydroxyacyl-[acyl-carrier-protein] dehydratase (n-C12:0), EC 2.3.1.-, 2.3.1.85, 2.3.1.86
   (R)-3-Hydroxydodecanoyl-[acyl-carrier protein] => trans-Dodec-2-enoyl-[acyl-carrier protein] + H2O  (cytosol)
   Genes: EcE24377A_0184 or EcE24377A_1068

19. enoyl-[acyl-carrier-protein] reductase (NADH) (n-C12:0), EC 2.3.1.-
   H+ + trans-Dodec-2-enoyl-[acyl-carrier protein] + NADH => Dodecanoyl-ACP (n-C12:0ACP) + NAD+  (cytosol)
   Genes: EcE24377A_1494

20. 3-oxoacyl-[acyl-carrier-protein] synthase (n-C14:0), EC 2.3.1.86
   H+ + Malonyl-[acyl-carrier protein] + Dodecanoyl-ACP (n-C12:0ACP) => 3-Oxotetradecanoyl-[acyl-carrier protein] + acyl carrier protein + CO2  (cytosol)
   Genes: EcE24377A_2618 or EcE24377A_1216

21. 3-oxoacyl-[acyl-carrier-protein] reductase (n-C14:0), EC 1.1.1.100, 2.3.1.-, 2.3.1.85
   3-Oxotetradecanoyl-[acyl-carrier protein] + H+ + NADPH <=> (R)-3-Hydroxytetradecanoyl-[acyl-carrier protein] + NADP+  (cytosol)
   Genes: EcE24377A_1214

22. 3-hydroxyacyl-[acyl-carrier-protein] dehydratase (n-C14:0), EC 2.3.1.-, 2.3.1.85, 2.3.1.86
   (R)-3-Hydroxytetradecanoyl-[acyl-carrier protein] => trans-Tetradec-2-enoyl-[acyl-carrier protein] + H2O  (cytosol)
   Genes: EcE24377A_1068 or EcE24377A_0184

23. enoyl-[acyl-carrier-protein] reductase (NADH) (n-C14:0), EC 2.3.1.-
   trans-Tetradec-2-enoyl-[acyl-carrier protein] + H+ + NADH => Myristoyl-ACP (n-C14:0ACP) + NAD+  (cytosol)
   Genes: EcE24377A_1494

24. 3-oxoacyl-[acyl-carrier-protein] synthase (n-C16:0), EC 2.3.1.86
   Myristoyl-ACP (n-C14:0ACP) + Malonyl-[acyl-carrier protein] + H+ => acyl carrier protein + 3-Oxohexadecanoyl-[acyl-carrier protein] + CO2  (cytosol)
   Genes: EcE24377A_2618 or EcE24377A_1216

25. 3-oxoacyl-[acyl-carrier-protein] reductase (n-C16:0), EC 1.1.1.100, 2.3.1.-, 2.3.1.85
   H+ + NADPH + 3-Oxohexadecanoyl-[acyl-carrier protein] <=> R-3-hydroxypalmitoyl-[acyl-carrier protein] + NADP+  (cytosol)
   Genes: EcE24377A_1214

26. 3-hydroxyacyl-[acyl-carrier-protein] dehydratase (n-C16:0), EC 2.3.1.-, 2.3.1.85, 2.3.1.86
   R-3-hydroxypalmitoyl-[acyl-carrier protein] => trans-Hexadec-2-enoyl-[acyl-carrier protein] + H2O  (cytosol)
   Genes: EcE24377A_1068 or EcE24377A_0184

27. enoyl-[acyl-carrier-protein] reductase (NADH) (n-C16:0), EC 1.3.1.9
   H+ + trans-Hexadec-2-enoyl-[acyl-carrier protein] + NADH => Palmitoyl-ACP (n-C16:0ACP) + NAD+  (cytosol)
   Genes: EcE24377A_1494

28. 3-oxoacyl-[acyl-carrier-protein] synthase (n-C18:0), EC 2.3.1.41
   Malonyl-[acyl-carrier protein] + H+ + Palmitoyl-ACP (n-C16:0ACP) => acyl carrier protein + 3-Oxooctadecanoyl-[acyl-carrier protein] + CO2  (cytosol)
   Genes: EcE24377A_1216 or EcE24377A_2618

29. 3-oxoacyl-[acyl-carrier-protein] reductase (n-C18:0), EC 1.1.1.100
   H+ + NADPH + 3-Oxooctadecanoyl-[acyl-carrier protein] <=> (R)-3-Hydroxyoctadecanoyl-[acyl-carrier protein] + NADP+  (cytosol)
   Genes: EcE24377A_1214

30. 3-hydroxyacyl-[acyl-carrier-protein] dehydratase (n-C18:0), EC 2.3.1.-, 4.2.1.-, 4.2.1.61
   (R)-3-Hydroxyoctadecanoyl-[acyl-carrier protein] => H2O + trans-octadec-2-enoyl-[acyl-carrier protein]  (cytosol)
   Genes: EcE24377A_1068 or EcE24377A_0184

31. enoyl-[acyl-carrier-protein] reductase (NADH) (n-C18:0), EC 1.3.1.9
   H+ + trans-octadec-2-enoyl-[acyl-carrier protein] + NADH => Octadecanoyl-ACP (n-C18:0ACP) + NAD+  (cytosol)
   Genes: EcE24377A_1494

32. enoyl-[acyl-carrier-protein] reductase (NADPH) (n-C18:0), EC 1.3.1.10
   H+ + NADPH + trans-octadec-2-enoyl-[acyl-carrier protein] => Octadecanoyl-ACP (n-C18:0ACP) + NADP+  (cytosol)
   Genes: EcE24377A_1494

33. acyl-[acyl-carrier-protein] synthetase (n-C14:0), EC 6.2.1.20
   tetradecanoate (n-C14:0) + ATP + acyl carrier protein => Diphosphate + AMP + Myristoyl-ACP (n-C14:0ACP)  (cytosol)
   Genes: EcE24377A_3156 and EcE24377A_1215

34. fatty-acyl-ACP hydrolase, EC 3.1.2.14
   Myristoyl-ACP (n-C14:0ACP) + H2O => tetradecanoate (n-C14:0) + H+ + acyl carrier protein  (cytosol)
   Genes: EcE24377A_0434

35. acyl-[acyl-carrier-protein] synthetase  (n-C14:1), EC 6.2.1.20
   ATP + acyl carrier protein + tetradecenoate (n-C14:1) => Diphosphate + AMP + cis-tetradec-7-enoyl-[acyl-carrier protein] (n-C14:1)  (cytosol)
   Genes: EcE24377A_3156 and EcE24377A_1215

36. 3-oxoacyl-[acyl-carrier-protein] synthase (n-C16:1), EC 2.3.1.41
   H+ + cis-tetradec-7-enoyl-[acyl-carrier protein] (n-C14:1) + Malonyl-[acyl-carrier protein] => 3-oxo-cis-palm-9-eoyl-[acyl-carrier protein] + acyl carrier protein + CO2  (cytosol)
   Genes: EcE24377A_2618

37. 3-oxoacyl-[acyl-carrier-protein] reductase (n-C16:1), EC 1.1.1.100
   3-oxo-cis-palm-9-eoyl-[acyl-carrier protein] + H+ + NADPH => (R)-3-hydroxy-cis-palm-9-eoyl-[acyl-carrier protein] + NADP+  (cytosol)
   Genes: EcE24377A_1214

38. 3-hydroxyacyl-[acyl-carrier-protein] dehydratase (n-C16:1), EC 4.2.1.61
   (R)-3-hydroxy-cis-palm-9-eoyl-[acyl-carrier protein] => trans-3-cis-9-palmitoleoyl-[acyl-carrier protein] + H2O  (cytosol)
   Genes: EcE24377A_0184 or EcE24377A_1068

39. enoyl-[acyl-carrier-protein] reductase (NADH) (n-C16:1), EC 1.3.1.9
   trans-3-cis-9-palmitoleoyl-[acyl-carrier protein] + H+ + NADH => NAD+ + cis-hexadec-9-enoyl-[acyl-carrier protein] (n-C16:1)  (cytosol)
   Genes: EcE24377A_1494

40. 3-oxoacyl-[acyl-carrier-protein] synthase (n-C18:1), EC 2.3.1.179
   Malonyl-[acyl-carrier protein] + H+ + cis-hexadec-9-enoyl-[acyl-carrier protein] (n-C16:1) => 3-oxo-cis-vacc-11-enoyl-[acyl-carrier protein] + acyl carrier protein + CO2  (cytosol)
   Genes: EcE24377A_1216

41. 3-oxoacyl-[acyl-carrier-protein] reductase (n-C18:1), EC 1.1.1.100
   3-oxo-cis-vacc-11-enoyl-[acyl-carrier protein] + H+ + NADPH => (R)-3-hydroxy-cis-vacc-11-enoyl-[acyl-carrier protein] + NADP+  (cytosol)
   Genes: EcE24377A_1214

42. 3-hydroxyacyl-[acyl-carrier-protein] dehydratase (n-C18:1), EC 4.2.1.61
   (R)-3-hydroxy-cis-vacc-11-enoyl-[acyl-carrier protein] => trans-3-cis-11-vacceoyl-[acyl-carrier protein] + H2O  (cytosol)
   Genes: EcE24377A_1068 or EcE24377A_0184

43. enoyl-[acyl-carrier-protein] reductase (NADH) (n-C18:1), EC 1.3.1.9
   trans-3-cis-11-vacceoyl-[acyl-carrier protein] + H+ + NADH => NAD+ + cis-octadec-11-enoyl-[acyl-carrier protein] (n-C18:1)  (cytosol)
   Genes: EcE24377A_1494

44. enoyl-[acyl-carrier-protein] reductase (NADPH) (n-C18:1), EC 1.3.1.10
   trans-3-cis-11-vacceoyl-[acyl-carrier protein] + H+ + NADPH => cis-octadec-11-enoyl-[acyl-carrier protein] (n-C18:1) + NADP+  (cytosol)
   Genes: EcE24377A_1494

45. acyl-[acyl-carrier-protein] synthetase  (n-C16:0), EC 6.2.1.20
   ATP + Hexadecanoate (n-C16:0) + acyl carrier protein => Diphosphate + Palmitoyl-ACP (n-C16:0ACP) + AMP  (cytosol)
   Genes: EcE24377A_3156 and EcE24377A_1215

46. fatty-acyl-ACP hydrolase, EC 3.1.2.14
   H2O + Palmitoyl-ACP (n-C16:0ACP) => H+ + Hexadecanoate (n-C16:0) + acyl carrier protein  (cytosol)
   Genes: EcE24377A_0434

47. acyl-[acyl-carrier-protein] synthetase  (n-C16:1)
   ATP + acyl carrier protein + Hexadecenoate (n-C16:1) => Diphosphate + cis-hexadec-9-enoyl-[acyl-carrier protein] (n-C16:1) + AMP  (cytosol)
   Genes: EcE24377A_3156 and EcE24377A_1215

48. fatty-acyl-ACP hydrolase, EC 3.1.2.14
   H2O + cis-hexadec-9-enoyl-[acyl-carrier protein] (n-C16:1) => H+ + acyl carrier protein + Hexadecenoate (n-C16:1)  (cytosol)
   Genes: EcE24377A_0434

49. acyl-[acyl-carrier-protein] synthetase  (n-C18:1)
   ATP + octadecenoate (n-C18:1) + acyl carrier protein => Diphosphate + AMP + cis-octadec-11-enoyl-[acyl-carrier protein] (n-C18:1)  (cytosol)
   Genes: EcE24377A_3156 and EcE24377A_1215

50. acyl-[acyl-carrier-protein] synthetase  (n-C18:0), EC 6.2.1.20
   octadecanoate (n-C18:0) + ATP + acyl carrier protein => Diphosphate + Octadecanoyl-ACP (n-C18:0ACP) + AMP  (cytosol)
   Genes: EcE24377A_3156 and EcE24377A_1215

51. acyl-[acyl-carrier-protein] synthetase  (n-C12:0), EC 6.2.1.
   ATP + Dodecanoate (n-C12:0) + acyl carrier protein => Diphosphate + Dodecanoyl-ACP (n-C12:0ACP) + AMP  (cytosol)
   Genes: EcE24377A_3156 and EcE24377A_1215

52. fatty-acyl-ACP hydrolase, EC 3.1.2.21
   H2O + Dodecanoyl-ACP (n-C12:0ACP) => H+ + Dodecanoate (n-C12:0) + acyl carrier protein  (cytosol)
   Genes: EcE24377A_0434

53. acyl-[acyl-carrier-protein] synthetase  (n-C10:0), EC 6.2.1.20
   ATP + Decanoate (n-C10:0) + acyl carrier protein => Diphosphate + Decanoyl-ACP (n-C10:0ACP) + AMP  (cytosol)
   Genes: EcE24377A_3156 and EcE24377A_1215

54. fatty-acyl-ACP hydrolase, EC 3.1.2.21
   Decanoyl-ACP (n-C10:0ACP) + H2O => Decanoate (n-C10:0) + H+ + acyl carrier protein  (cytosol)
   Genes: EcE24377A_0434

55. acyl-[acyl-carrier-protein] synthetase  (n-C8:0), EC 6.2.1.
   ATP + octanoate (n-C8:0) + acyl carrier protein => Diphosphate + AMP + Octanoyl-ACP (n-C8:0ACP)  (cytosol)
   Genes: EcE24377A_3156 and EcE24377A_1215

56. fatty-acyl-ACP hydrolase, EC 3.1.2.21
   H2O + Octanoyl-ACP (n-C8:0ACP) => H+ + octanoate (n-C8:0) + acyl carrier protein  (cytosol)
   Genes: EcE24377A_0434

57. enoyl-[acyl-carrier-protein] reductase (NADPH) (n-C16:1), EC 1.3.1.10
   trans-3-cis-9-palmitoleoyl-[acyl-carrier protein] + H+ + NADPH => cis-hexadec-9-enoyl-[acyl-carrier protein] (n-C16:1) + NADP+  (cytosol)
   Genes: EcE24377A_1494

58. fatty-acyl-ACP hydrolase, EC 3.1.2.14
   H2O + cis-tetradec-7-enoyl-[acyl-carrier protein] (n-C14:1) => H+ + acyl carrier protein + tetradecenoate (n-C14:1)  (cytosol)
   Genes: EcE24377A_0434

59. enoyl-[acyl-carrier-protein] reductase (NADPH) (n-C16:0), EC 1.3.1.10
   H+ + trans-Hexadec-2-enoyl-[acyl-carrier protein] + NADPH => Palmitoyl-ACP (n-C16:0ACP) + NADP+  (cytosol)
   Genes: EcE24377A_1494

60. enoyl-[acyl-carrier-protein] reductase (NADPH) (n-C14:0), EC 2.3.1.86
   H+ + NADPH + trans-Tetradec-2-enoyl-[acyl-carrier protein] => Myristoyl-ACP (n-C14:0ACP) + NADP+  (cytosol)
   Genes: EcE24377A_1494

61. enoyl-[acyl-carrier-protein] reductase (NADPH) (n-C12:0), EC 2.3.1.86
   H+ + trans-Dodec-2-enoyl-[acyl-carrier protein] + NADPH => Dodecanoyl-ACP (n-C12:0ACP) + NADP+  (cytosol)
   Genes: EcE24377A_1494

62. enoyl-[acyl-carrier-protein] reductase (NADPH) (n-C10:0), EC 2.3.1.86
   trans-Dec-2-enoyl-[acyl-carrier protein] + H+ + NADPH => Decanoyl-ACP (n-C10:0ACP) + NADP+  (cytosol)
   Genes: EcE24377A_1494

63. trans-2-decenoyl-ACP isomerase
   trans-Dec-2-enoyl-[acyl-carrier protein] <=> cis-dec-3-enoyl-[acyl-carrier protein] (n-C10:1)  (cytosol)
   Genes: EcE24377A_1068

64. 3-oxoacyl-[acyl-carrier-protein] synthase (n-C12:1), EC 2.3.1.41
   H+ + Malonyl-[acyl-carrier protein] + cis-dec-3-enoyl-[acyl-carrier protein] (n-C10:1) => 3-oxo-cis-dodec-5-enoyl-[acyl-carrier protein] + acyl carrier protein + CO2  (cytosol)
   Genes: EcE24377A_2618

65. 3-oxoacyl-[acyl-carrier-protein] reductase (n-C12:1), EC 1.1.1.100
   H+ + 3-oxo-cis-dodec-5-enoyl-[acyl-carrier protein] + NADPH => (R)-3-hydroxy-cis-dodec-5-enoyl-[acyl-carrier protein] + NADP+  (cytosol)
   Genes: EcE24377A_1214

66. 3-hydroxyacyl-[acyl-carrier-protein] dehydratase (n-C12:1), EC 4.2.1.61
   (R)-3-hydroxy-cis-dodec-5-enoyl-[acyl-carrier protein] => trans-3-cis-5-dodecenoyl-[acyl-carrier protein] + H2O  (cytosol)
   Genes: EcE24377A_0184 or EcE24377A_1068

67. enoyl-[acyl-carrier-protein] reductase (NADH) (n-C12:1), EC 1.3.1.9
   H+ + trans-3-cis-5-dodecenoyl-[acyl-carrier protein] + NADH => NAD+ + cis-dodec-5-enoyl-[acyl-carrier protein] (n-C12:1)  (cytosol)
   Genes: EcE24377A_1494

68. 3-oxoacyl-[acyl-carrier-protein] synthase (n-C14:1), EC 2.3.1.41
   Malonyl-[acyl-carrier protein] + H+ + cis-dodec-5-enoyl-[acyl-carrier protein] (n-C12:1) => 3-oxo-cis-myristol-7-eoyl-[acyl-carrier protein] + acyl carrier protein + CO2  (cytosol)
   Genes: EcE24377A_2618

69. 3-oxoacyl-[acyl-carrier-protein] reductase (n-C14:1), EC 1.1.1.100
   3-oxo-cis-myristol-7-eoyl-[acyl-carrier protein] + H+ + NADPH => (R)-3-hydroxy-cis-myristol-7-eoyl-[acyl-carrier protein] + NADP+  (cytosol)
   Genes: EcE24377A_1214

70. 3-hydroxyacyl-[acyl-carrier-protein] dehydratase (n-C14:1), EC 4.2.1.61
   (R)-3-hydroxy-cis-myristol-7-eoyl-[acyl-carrier protein] => trans-3-cis-7-myristoleoyl-[acyl-carrier protein] + H2O  (cytosol)
   Genes: EcE24377A_1068 or EcE24377A_0184

71. enoyl-[acyl-carrier-protein] reductase (NADH) (n-C14:1), EC 1.3.1.9
   trans-3-cis-7-myristoleoyl-[acyl-carrier protein] + H+ + NADH => NAD+ + cis-tetradec-7-enoyl-[acyl-carrier protein] (n-C14:1)  (cytosol)
   Genes: EcE24377A_1494

72. enoyl-[acyl-carrier-protein] reductase (NADPH) (n-C14:1), EC 1.3.1.10
   trans-3-cis-7-myristoleoyl-[acyl-carrier protein] + H+ + NADPH => cis-tetradec-7-enoyl-[acyl-carrier protein] (n-C14:1) + NADP+  (cytosol)
   Genes: EcE24377A_1494

73. enoyl-[acyl-carrier-protein] reductase (NADPH) (n-C12:1), EC 1.3.1.10
   H+ + trans-3-cis-5-dodecenoyl-[acyl-carrier protein] + NADPH => NADP+ + cis-dodec-5-enoyl-[acyl-carrier protein] (n-C12:1)  (cytosol)
   Genes: EcE24377A_1494

74. enoyl-[acyl-carrier-protein] reductase (NADPH) (n-C8:0), EC 2.3.1.86
   H+ + NADPH + trans-Oct-2-enoyl-[acyl-carrier protein] => Octanoyl-ACP (n-C8:0ACP) + NADP+  (cytosol)
   Genes: EcE24377A_1494

75. enoyl-[acyl-carrier-protein] reductase (NADPH) (n-C6:0), EC 2.3.1.86
   H+ + trans-Hex-2-enoyl-[acyl-carrier protein] + NADPH => Hexanoyl-ACP (n-C6:0ACP) + NADP+  (cytosol)
   Genes: EcE24377A_1494

76. enoyl-[acyl-carrier-protein] reductase (NADPH) (n-C4:0), EC 2.3.1.86
   But-2-enoyl-[acyl-carrier protein] + H+ + NADPH => Butyryl-ACP (n-C4:0ACP) + NADP+  (cytosol)
   Genes: EcE24377A_1494

77. D-alanine-D-alanine ligase (reversible), EC 6.3.2.4
   ATP + 2 D-Alanine <=> ADP + D-Alanyl-D-alanine + H+ + Phosphate  (cytosol)
   Genes: EcE24377A_0406 or EcE24377A_0094

78. UDP-N-acetylmuramoyl-L-alanyl-D-glutamyl-meso-2,6-diaminopimeloyl-D-alanyl-D-alanine synthetase, EC 6.3.2.10
   ATP + D-Alanyl-D-alanine + UDP-N-acetylmuramoyl-L-alanyl-D-gamma-glutamyl-meso-2,6-diaminopimelate => UDP-N-acetylmuramoyl-L-alanyl-D-glutamyl-meso-2,6-diaminopimeloyl-D-alanyl-D-alanine + ADP + H+ + Phosphate  (cytosol)
   Genes: EcE24377A_0088

79. phospho-N-acetylmuramoyl-pentapeptide-transferase (meso-2,6-diaminopimelate), EC 2.7.8.13
   UDP-N-acetylmuramoyl-L-alanyl-D-glutamyl-meso-2,6-diaminopimeloyl-D-alanyl-D-alanine + Undecaprenyl phosphate => UMP + Undecaprenyl-diphospho-N-acetylmuramoyl-L-alanyl-D-glutamyl-meso-2,6-diaminopimeloyl-D-alanyl-D-alanine  (cytosol)
   Genes: EcE24377A_0089

80. UDP-N-acetylglucosamine-N-acetylmuramyl-(pentapeptide)pyrophosphoryl-undecaprenol N-acetylglucosamine transferase, EC 2.4.1.227
   UDP-N-acetyl-D-glucosamine + Undecaprenyl-diphospho-N-acetylmuramoyl-L-alanyl-D-glutamyl-meso-2,6-diaminopimeloyl-D-alanyl-D-alanine => Undecaprenyl-diphospho-N-acetylmuramoyl-(N-acetylglucosamine)-L-ala-D-glu-meso-2,6-diaminopimeloyl-D-ala-D-ala + H+ + UDP  (cytosol)
   Genes: EcE24377A_0092

81. Ethanolamine ammonia-lyase, EC 4.3.1.7
   Ethanolamine => Acetaldehyde + Ammonium  (cytosol)
   Genes: EcE24377A_2726 and EcE24377A_2727

82. fatty-acid-CoA ligase (decanoate transport via vectoral Co-A coupling)
   CoA [cytosol] + H+ [periplasm] + Decanoate (n-C10:0) [periplasm] + ATP [cytosol] => Diphosphate [cytosol] + Decanoyl-CoA (n-C10:0CoA) [cytosol] + AMP [cytosol] + H+ [cytosol]
   Genes: EcE24377A_2031 or EcE24377A_1918

83. fatty-acid-CoA thioesterase (decanoate), EC 3.1.2.2
   H2O + Decanoyl-CoA (n-C10:0CoA) => CoA + Decanoate (n-C10:0) + H+  (cytosol)
   Genes: EcE24377A_0488

84. fatty-acid-CoA ligase (dodecanoate transport via vectoral Co-A coupling)
   CoA [cytosol] + H+ [periplasm] + Dodecanoate (n-C12:0) [periplasm] + ATP [cytosol] => Diphosphate [cytosol] + Dodecanoyl-CoA (n-C12:0CoA) [cytosol] + H+ [cytosol] + AMP [cytosol]
   Genes: EcE24377A_1918 or EcE24377A_2031

85. fatty-acid-CoA thioesterase (dodecanoate), EC 3.1.2.2
   Dodecanoyl-CoA (n-C12:0CoA) + H2O => CoA + H+ + Dodecanoate (n-C12:0)  (cytosol)
   Genes: EcE24377A_0488

86. fatty-acid-CoA ligase (tetradecanoate transport via vectoral Co-A coupling)
   CoA [cytosol] + ATP [cytosol] + tetradecanoate (n-C14:0) [periplasm] + H+ [periplasm] => Diphosphate [cytosol] + Tetradecanoyl-CoA (n-C14:0CoA) [cytosol] + H+ [cytosol] + AMP [cytosol]
   Genes: EcE24377A_1918 or EcE24377A_2031

87. fatty-acid-CoA thioesterase (tetradecanoate), EC 3.1.2.2
   H2O + Tetradecanoyl-CoA (n-C14:0CoA) => CoA + tetradecanoate (n-C14:0) + H+  (cytosol)
   Genes: EcE24377A_0488

88. fatty-acid-CoA ligase (tetradecenoate transport via vectoral Co-A coupling)
   CoA [cytosol] + H+ [periplasm] + tetradecenoate (n-C14:1) [periplasm] + ATP [cytosol] => H+ [cytosol] + Tetradecenoyl-CoA (n-C14:1CoA) [cytosol] + Diphosphate [cytosol] + AMP [cytosol]
   Genes: EcE24377A_1918 or EcE24377A_2031

89. fatty-acid-CoA thioesterase (tetradecenoate)
   Tetradecenoyl-CoA (n-C14:1CoA) + H2O => CoA + H+ + tetradecenoate (n-C14:1)  (cytosol)
   Genes: EcE24377A_0488

90. fatty-acid-CoA ligase (hexadecanoate transport via vectoral Co-A coupling)
   CoA [cytosol] + H+ [periplasm] + Hexadecanoate (n-C16:0) [periplasm] + ATP [cytosol] => Diphosphate [cytosol] + AMP [cytosol] + H+ [cytosol] + Palmitoyl-CoA (n-C16:0CoA) [cytosol]
   Genes: EcE24377A_1918 or EcE24377A_2031

91. fatty-acid-CoA thioesterase (hexadecanoate), EC 3.1.2.2, 3.1.2.22
   H2O + Palmitoyl-CoA (n-C16:0CoA) => CoA + H+ + Hexadecanoate (n-C16:0)  (cytosol)
   Genes: EcE24377A_0488

92. fatty-acid-CoA ligase (hexadecenoate transport via vectoral Co-A coupling)
   CoA [cytosol] + H+ [periplasm] + Hexadecenoate (n-C16:1) [periplasm] + ATP [cytosol] => Diphosphate [cytosol] + H+ [cytosol] + Hexadecenoyl-CoA (n-C16:1CoA) [cytosol] + AMP [cytosol]
   Genes: EcE24377A_2031 or EcE24377A_1918

93. fatty-acid-CoA thioesterase (hexadecenoate)
   H2O + Hexadecenoyl-CoA (n-C16:1CoA) => CoA + H+ + Hexadecenoate (n-C16:1)  (cytosol)
   Genes: EcE24377A_0488

94. fatty-acid-CoA ligase (octadecanoate transport via vectoral Co-A coupling)
   CoA [cytosol] + octadecanoate (n-C18:0) [periplasm] + H+ [periplasm] + ATP [cytosol] => Diphosphate [cytosol] + Stearoyl-CoA (n-C18:0CoA) [cytosol] + AMP [cytosol] + H+ [cytosol]
   Genes: EcE24377A_1918 or EcE24377A_2031

95. fatty-acid-CoA thioesterase (octadecanoate), EC 3.1.2.2
   Stearoyl-CoA (n-C18:0CoA) + H2O => CoA + octadecanoate (n-C18:0) + H+  (cytosol)
   Genes: EcE24377A_0488

96. fatty-acid-CoA ligase (octadecenoate transport via vectoral Co-A coupling)
   CoA [cytosol] + H+ [periplasm] + octadecenoate (n-C18:1) [periplasm] + ATP [cytosol] => Diphosphate [cytosol] + Octadecenoyl-CoA (n-C18:1CoA) [cytosol] + H+ [cytosol] + AMP [cytosol]
   Genes: EcE24377A_2031 or EcE24377A_1918

97. fatty-acid-CoA thioesterase (octadecenoate)
   H2O + Octadecenoyl-CoA (n-C18:1CoA) => CoA + octadecenoate (n-C18:1) + H+  (cytosol)
   Genes: EcE24377A_0488

98. fatty-acid-CoA ligase (hexanoate transport via vectoral Co-A coupling)
   Hexanoate (n-C6:0) [periplasm] + H+ [periplasm] + CoA [cytosol] + ATP [cytosol] => H+ [cytosol] + Hexanoyl-CoA (n-C6:0CoA) [cytosol] + AMP [cytosol] + Diphosphate [cytosol]
   Genes: EcE24377A_2031 or EcE24377A_1918

99. fatty-acid-CoA thioesterase (hexanoate)
   H2O + Hexanoyl-CoA (n-C6:0CoA) => CoA + H+ + Hexanoate (n-C6:0)  (cytosol)
   Genes: EcE24377A_0488

100. fatty-acid-CoA ligase (octanoate transport via vectoral Co-A coupling)
   CoA [cytosol] + ATP [cytosol] + octanoate (n-C8:0) [periplasm] + H+ [periplasm] => Diphosphate [cytosol] + AMP [cytosol] + Octanoyl-CoA (n-C8:0CoA) [cytosol] + H+ [cytosol]
   Genes: EcE24377A_2031 or EcE24377A_1918

101. fatty-acid-CoA thioesterase (octanoate)
   H2O + Octanoyl-CoA (n-C8:0CoA) => CoA + octanoate (n-C8:0) + H+  (cytosol)
   Genes: EcE24377A_0488

102. glucosamine-1-phosphate N-acetyltransferase, EC 2.3.1.157, 2.3.1.4
   Acetyl-CoA + D-Glucosamine 1-phosphate => H+ + N-Acetyl-D-glucosamine 1-phosphate + CoA  (cytosol)
   Genes: EcE24377A_4245

103. UDP-N-acetylglucosamine diphosphorylase, EC 2.7.7.23
   N-Acetyl-D-glucosamine 1-phosphate + H+ + UTP => UDP-N-acetyl-D-glucosamine + Diphosphate  (cytosol)
   Genes: EcE24377A_4245

104. UDP-N-acetylglucosamine:undecaprenylphosphate N-acetylglucosamine -1-phosphate transferase
   UDP-N-acetyl-D-glucosamine + Undecaprenyl phosphate => Undecaprenyl diphospho N-acetyl-glucosamine + UMP  (cytosol)
   Genes: EcE24377A_4295

105. UDP-N-acetyl-D-mannosaminuronic acid transferase, EC 2.4.1.180
   UDP-N-acetyl-D-mannosaminouronate + Undecaprenyl diphospho N-acetyl-glucosamine => Undecaprenyl-diphospho-N-acetylglucosamine-N-acetylmannosaminuronate + H+ + UDP  (cytosol)
   Genes: EcE24377A_4307

106. dTDP-N-4-acetamido-4,6-dideoxy-D-galactose transferase, EC 2.4.1.325
   Undecaprenyl-diphospho-N-acetylglucosamine-N-acetylmannosaminuronate + dTDP-4-acetamido-4,6-dideoxy-D-galactose => H+ + dTDP + Undecaprenyl-diphospho N-acetylglucosamine-N-acetylmannosaminuronate-N-acetamido-4,6-dideoxy-D-galactose  (cytosol)
   Genes: EcE24377A_4305

107. UDP-N-acetylglucosamine 2-epimerase, EC 5.1.3.14
   UDP-N-acetyl-D-glucosamine <=> UDP-N-acetyl-D-mannosamine  (cytosol)
   Genes: EcE24377A_4297

108. UDP-N-acetyl-D-mannosamine oxidoreductase, EC 1.1.1.336
   H2O + UDP-N-acetyl-D-mannosamine + 2 NAD+ => UDP-N-acetyl-D-mannosaminouronate + 3 H+ + 2 NADH  (cytosol)
   Genes: EcE24377A_4298

109. UDP-N-acetylglucosamine 1-carboxyvinyltransferase, EC 2.5.1.7
   UDP-N-acetyl-D-glucosamine + Phosphoenolpyruvate => Phosphate + UDP-N-acetyl-3-O-(1-carboxyvinyl)-D-glucosamine  (cytosol)
   Genes: EcE24377A_3675

110. UDP-N-acetylenolpyruvoylglucosamine reductase, EC 1.3.1.98
   UDP-N-acetyl-3-O-(1-carboxyvinyl)-D-glucosamine + H+ + NADPH => UDP-N-acetylmuramate + NADP+  (cytosol)
   Genes: EcE24377A_4511

111. UDP-N-acetylmuramoyl-L-alanine synthetase, EC 6.3.2.8
   ATP + L-Alanine + UDP-N-acetylmuramate => Phosphate + ADP + H+ + UDP-N-acetylmuramoyl-L-alanine  (cytosol)
   Genes: EcE24377A_0093

112. UDP-N-acetylmuramoyl-L-alanyl-D-glutamate synthetase, EC 6.3.2.9
   ATP + D-Glutamate + UDP-N-acetylmuramoyl-L-alanine => UDP-N-acetylmuramoyl-L-alanyl-D-glutamate + ADP + Phosphate + H+  (cytosol)
   Genes: EcE24377A_0090

113. UDP-N-acetylmuramoyl-L-alanyl-D-glutamyl-meso-2,6-diaminopimelate synthetase, EC 6.3.2.13
   ATP + UDP-N-acetylmuramoyl-L-alanyl-D-glutamate + meso-2,6-Diaminoheptanedioate => ADP + H+ + Phosphate + UDP-N-acetylmuramoyl-L-alanyl-D-gamma-glutamyl-meso-2,6-diaminopimelate  (cytosol)
   Genes: EcE24377A_0087

114. glucose-1-phosphate thymidylyltransferase, EC 2.7.7.24
   H+ + D-Glucose 1-phosphate + dTTP => Diphosphate + dTDPglucose  (cytosol)
   Genes: EcE24377A_2330 or EcE24377A_4300

115. dTDPglucose 4,6-dehydratase, EC 4.2.1.46
   dTDPglucose => dTDP-4-dehydro-6-deoxy-D-glucose + H2O  (cytosol)
   Genes: EcE24377A_4299 or EcE24377A_2332

116. dTDP-4-amino-4,6-dideoxy-D-glucose transaminase, EC 2.6.1.59
   dTDP-4-dehydro-6-deoxy-D-glucose + L-Glutamate => dTDP-4-amino-4,6-dideoxy-D-galactose + 2-Oxoglutarate  (cytosol)
   Genes: EcE24377A_4302

117. dTDP-4-amino-4,6-dideoxy-D-glucose acetyltransferase, EC 2.3.1.210
   dTDP-4-amino-4,6-dideoxy-D-galactose + Acetyl-CoA => CoA + H+ + dTDP-4-acetamido-4,6-dideoxy-D-galactose  (cytosol)
   Genes: EcE24377A_4301

118. dTDP-4-dehydrorhamnose 3,5-epimerase, EC 5.1.3.13
   dTDP-4-dehydro-6-deoxy-D-glucose => dTDP-4-dehydro-6-deoxy-L-mannose  (cytosol)
   Genes: EcE24377A_2329

119. dTDP-4-dehydrorhamnose reductase, EC 1.1.1.133
   dTDP-4-dehydro-6-deoxy-L-mannose + H+ + NADPH => NADP+ + dTDP-L-rhamnose  (cytosol)
   Genes: EcE24377A_2331

120. UTP-glucose-1-phosphate uridylyltransferase (irreversible), EC 2.7.7.64, 2.7.7.9
   H+ + D-Glucose 1-phosphate + UTP => Diphosphate + UDPglucose  (cytosol)
   Genes: EcE24377A_1385

121. UDPglucose 6-dehydrogenase, EC 1.1.1.22
   H2O + 2 NAD+ + UDPglucose => UDP-D-glucuronate + 3 H+ + 2 NADH  (cytosol)
   Genes: EcE24377A_2319

122. glutamine-fructose-6-phosphate transaminase, EC 2.6.1.16
   L-Glutamine + D-Fructose 6-phosphate => D-Glucosamine 6-phosphate + L-Glutamate  (cytosol)
   Genes: EcE24377A_4244

123. phosphoglucosamine mutase, EC 5.4.2.10
   D-Glucosamine 1-phosphate <=> D-Glucosamine 6-phosphate  (cytosol)
   Genes: EcE24377A_3661

124. glutamate racemase, EC 5.1.1.3
   D-Glutamate <=> L-Glutamate  (cytosol)
   Genes: EcE24377A_4508

125. myo-inositol 1-phosphatase, EC 3.1.3.25
   H2O + 1D-myo-Inositol 1-phosphate => myo-Inositol + Phosphate  (cytosol)
   Genes: EcE24377A_2818

126. undecaprenyl-diphosphatase
   H2O + Undecaprenyl diphosphate => H+ + Undecaprenyl phosphate + Phosphate  (cytosol)
   Genes: EcE24377A_0912 or EcE24377A_1480 or EcE24377A_3520

127. Undecaprenyl phosphate 4-amino-4-deoxy L-arabinose synthase
   Undecaprenyl phosphate + uridine 5''-diphospho-{beta}-4-deoxy-4-amino-L-arabinose => undecaprenyl phosphate-4-amino-4-deoxy-L-arabinose + UDP  (cytosol)
   Genes: EcE24377A_2549

128. undecaprenyl-diphosphatase (periplasm)
   Undecaprenyl diphosphate + H2O => H+ + Undecaprenyl phosphate + Phosphate  (periplasm)
   Genes: EcE24377A_1480 or EcE24377A_3520 or EcE24377A_0912

129. GDP-4-dehydro-6-deoxy-D-mannose epimerase, EC 5
   GDP-4-dehydro-6-deoxy-D-mannose => GDP-4-oxo-L-fucose  (cytosol)
   Genes: EcE24377A_2345

130. GDP-4-oxo-L-fucose reductase, EC 1.1.1.271
   GDP-4-oxo-L-fucose + H+ + NADPH => GDP-L-fucose + NADP+  (cytosol)
   Genes: EcE24377A_2345

131. GDP-mannose mannosyl hydrolase
   H2O + GDP-D-mannose => D-Mannose + H+ + GDP  (cytosol)
   Genes: EcE24377A_2344

132. GDP-mannose phyrophosphatase, EC 3.6.1.-, 3.6.1.21
   H2O + GDP-D-mannose => GMP + 2 H+ + D-Mannose 1-phosphate  (cytosol)
   Genes: EcE24377A_2746

133. mannose-1-phosphate guanylyltransferase (GDP), EC 2.7.7.22
   H+ + GDP + D-Mannose 1-phosphate => Phosphate + GDP-D-mannose  (cytosol)
   Genes: EcE24377A_2342

134. GDP-D-mannose dehydratase, EC 4.2.1.47
   GDP-D-mannose => H2O + GDP-4-dehydro-6-deoxy-D-mannose  (cytosol)
   Genes: EcE24377A_2346

Genes: EcE24377A_1068, EcE24377A_0184, EcE24377A_1214, EcE24377A_2618, EcE24377A_1216, EcE24377A_3156, EcE24377A_1215, EcE24377A_4305, EcE24377A_4295, EcE24377A_4307, EcE24377A_0406, EcE24377A_0094, EcE24377A_1494, EcE24377A_2726, EcE24377A_2727, EcE24377A_0434, EcE24377A_0488, EcE24377A_2031, EcE24377A_1918, EcE24377A_4245, EcE24377A_2330, EcE24377A_4300, EcE24377A_1385, EcE24377A_2345, EcE24377A_2344, EcE24377A_2746, EcE24377A_4244, EcE24377A_4508, EcE24377A_2346, EcE24377A_2342, EcE24377A_2818, EcE24377A_0089, EcE24377A_3661, EcE24377A_4301, EcE24377A_4302, EcE24377A_2329, EcE24377A_2331, EcE24377A_4299, EcE24377A_2332, EcE24377A_0087, EcE24377A_4298, EcE24377A_4297, EcE24377A_3675, EcE24377A_0092, EcE24377A_0090, EcE24377A_0093, EcE24377A_4511, EcE24377A_0912, EcE24377A_1480, EcE24377A_3520, EcE24377A_2319, EcE24377A_0088, EcE24377A_2549